Vitamin B2 metabolism in Clostridiaceae nov ERR2221383
Subsystem of AGORA2 Clostridiaceae nov ERR2221383, a genome-scale metabolic model of Clostridiaceae nov ERR2221383, version 2.01. It holds 9 reactions and 7 genes.

reaction | equation | compartment | EC | gene rule | PMID
DB4PS: 3,4-Dihydroxy-2-butanone-4-phosphate synthase | D-ribulose 5-phosphate(2-) → 3,4-dihydroxy-2-butanone 4-phosphate + Formate + H+ | cytosol | 4.1.99.12 | ERR2221383.contigs.RAST.CDS.1514 and ERR2221383.contigs.RAST.CDS.1514 | -
RBFSa: riboflavin synthase | 4-(1-D-Ribitylamino)-5-aminouracil + 3,4-dihydroxy-2-butanone 4-phosphate → 6,7-Dimethyl-8-(1-D-ribityl)lumazine + 2 H2O + phosphate | cytosol | 2.5.1.9 | ERR2221383.contigs.RAST.CDS.1513 | -
RBFSb: riboflavin synthase | 2 6,7-Dimethyl-8-(1-D-ribityl)lumazine → 4-(1-D-Ribitylamino)-5-aminouracil + Riboflavin | cytosol | 2.5.1.9 | ERR2221383.contigs.RAST.CDS.1515 | -
RBFK: Riboflavin Kinase | ATP + Riboflavin → ADP + FMN + H+ | cytosol | 2.7.1.26 | ERR2221383.contigs.RAST.CDS.2020 and ERR2221383.contigs.RAST.CDS.2020 | -
FMNAT: FMN Adenylyltransferase | ATP + FMN + H+ → FAD + Diphosphate | cytosol | 2.7.7.2 | ERR2221383.contigs.RAST.CDS.2020 and ERR2221383.contigs.RAST.CDS.2020 | -
GTPCII: GTP cyclohydrolase II | GTP + 3 H2O → 2,5-Diamino-6-hydroxy-4-(5-phosphoribosylamino)-pyrimidine + Formate + 2 H+ + Diphosphate | cytosol | 3.5.4.25 | ERR2221383.contigs.RAST.CDS.1514 | -
DHPPDA: diaminohydroxyphosphoribosylaminopyrimidine deaminase | 2,5-Diamino-6-hydroxy-4-(5-phosphoribosylamino)-pyrimidine + H2O + H+ → 5-Amino-6-(5-phosphoribosylamino)uracil + Ammonium | cytosol | 3.5.4.26 | ERR2221383.contigs.RAST.CDS.1516 and ERR2221383.contigs.RAST.CDS.1516 | -
APRAUR: 5-amino-6-(5-phosphoribosylamino)uracil reductase | 5-Amino-6-(5-phosphoribosylamino)uracil + H+ + NADPH → 5-Amino-6-(5-phosphoribitylamino)uracil + NADP+ | cytosol | 1.1.1.193 | ERR2221383.contigs.RAST.CDS.1516 | -
GTPDPK: GTP diphosphokinase | ATP + GTP → AMP + Guanosine 3-diphosphate 5-triphosphate + H+ | cytosol | 2.7.6.5 | ERR2221383.contigs.RAST.CDS.560 or ERR2221383.contigs.RAST.CDS.3100 | -

Genes: ERR2221383.contigs.RAST.CDS.1516, ERR2221383.contigs.RAST.CDS.1514, ERR2221383.contigs.RAST.CDS.2020, ERR2221383.contigs.RAST.CDS.560, ERR2221383.contigs.RAST.CDS.3100, ERR2221383.contigs.RAST.CDS.1513, ERR2221383.contigs.RAST.CDS.1515